Lysine biosynthesis in Francisella tularensis
Subsystem of 263.91 (emmamglass/PATHGENN), a genome-scale metabolic model of Francisella tularensis. It holds 6 reactions and 11 genes.
The model file names no subsystems; reactions are grouped by the subsystem or pathway that their identifiers have in BiGG, VMH, KEGG or MetaCyc, so a group may be only a fragment of its pathway.
Identifiers like bxe:Bxe_A1992 are KEGG genes, often of other species, which seem to stand in for this genome's matching genes.

reaction | equation | compartment | EC | gene rule | PMID
N6-(L-1,3-Dicarboxypropyl)-L-Lysine:Nad+ Oxidoreductase (L-Lysine-Forming) | Saccharopine + H2O + NAD ⇌ L-Lysine + NADH + 2-Oxoglutarate + H+ | cytosol | 1.5.1.7 | bxe:Bxe_A1992 | -
2-Aminoadipic Aminotransferase | L-2-Aminoadipate + 2-Oxoglutarate ⇌ 2-Oxoadipate + L-Glutamate | cytosol | 2.6.1.39 | otk:C6570_02750 | -
DAP-decarboxylase | meso-2,6-Diaminopimelate + H+ → CO2 + L-Lysine | cytosol | 4.1.1.20 | ftl:FTL_1834 or fto:X557_01445 | -
Udp-N-Acetylmuramoyl-L-Alanyl-D-Glutamate:(L)-Meso-2,6-Diaminoheptanedioate Gamma-Ligase (Adp-Forming) | ATP + meso-2,6-Diaminopimelate + UDP-N-acetylmuramoyl-L-alanyl-D-glutamate → UDP-N-acetylmuramoyl-L-alanyl-D-gamma-glutamyl-meso-2-6-diaminopimelate + ADP + Phosphate + H+ | cytosol | 6.3.2.13 | ftl:FTL_0490 or lmt:LMRG_01187 or mrm:A7982_03229 | -
UDP-N-acetylmuramoyl-L-alanyl-D-glutamyl-meso-2,6-diaminopimeloyl-D-alanyl-D-alanine synthetase | Ala-Ala + UDP-N-acetylmuramoyl-L-alanyl-D-gamma-glutamyl-meso-2-6-diaminopimelate + ATP ⇌ Phosphate + UDP-N-acetylmuramoyl-L-alanyl-D-glutamyl-6-carboxy-L-lysyl-D-alanyl- D-alanine + ADP + H+ | cytosol | 6.3.2.10, 6.3.2.15 | net:Neut_0908 or fto:X557_02645 or halk:CUU95_12670 | -
N6-Acetyl-LL-2,6-diaminoheptanedioate amidohydrolase | N-acetyl-LL-2,6-diaminopimelate + H2O ⇌ LL-2,6-Diaminopimelate + Acetate | cytosol | 3.5.1.47 | roc:HF520_15070 | -

Genes: net:Neut_0908, fto:X557_02645, halk:CUU95_12670, bxe:Bxe_A1992, ftl:FTL_1834, fto:X557_01445, ftl:FTL_0490, lmt:LMRG_01187, mrm:A7982_03229, otk:C6570_02750, roc:HF520_15070